S36_minglc_871_04-11-2021 (andreas-wagner-uzh/community-assembly-2022): genome-scale metabolic model of an organism or community that the file does not name
File S36_minglc_871_04-11-2021.xml in the GitHub repository andreas-wagner-uzh/community-assembly-2022.

The model has 2163 reactions, 5616 metabolites and 0 genes. Metabolites by compartment: cytosol 4836, periplasm 447, extracellular space 333.
The model file names no subsystems; reactions are grouped by the subsystem or pathway that their identifiers have in BiGG, VMH, KEGG or MetaCyc, so a group may be only a fragment of its pathway.

Subsystems (reactions, genes):
- Transport: 775, 0
- Reactions with no subsystem: 762, 0
- Exchange and demand reactions: 314, 0
- Arginine and proline metabolism: 16, 0
- Pyrimidine metabolism: 11, 0
- Benzoate degradation: 11, 0
- Purine metabolism: 11, 0
- Caffeine metabolism: 9, 0
- Tyrosine metabolism: 8, 0
- Pyruvate metabolism: 8, 0
- Lysine degradation: 8, 0
- Phenylalanine metabolism: 8, 0
- Glycine, serine and threonine metabolism: 8, 0
- Alanine, aspartate and glutamate metabolism: 7, 0
- Folate biosynthesis: 7, 0
- Primary bile acid biosynthesis: 6, 0
- Tryptophan metabolism: 6, 0
- Butanoate metabolism: 6, 0
- Cysteine and methionine metabolism: 6, 0
- Glycolysis / Gluconeogenesis: 6, 0
- Glyoxylate and dicarboxylate metabolism: 5, 0
- Flavonoid biosynthesis: 5, 0
- Terpenoid backbone biosynthesis: 5, 0
- D-Arginine and D-ornithine metabolism: 5, 0
- Pantothenate and CoA biosynthesis: 5, 0
- Aminobenzoate degradation: 5, 0
- Lysine biosynthesis: 5, 0
- C5-Branched dibasic acid metabolism: 4, 0
- Pentose and glucuronate interconversions: 4, 0
- Ascorbate and aldarate metabolism: 4, 0
- Fructose and mannose metabolism: 4, 0
- Amino sugar and nucleotide sugar metabolism: 4, 0
- Nicotinate and nicotinamide metabolism: 4, 0
- One carbon pool by folate: 4, 0
- Riboflavin metabolism: 4, 0
- Steroid hormone biosynthesis: 4, 0
- Porphyrin and chlorophyll metabolism: 3, 0
- Histidine metabolism: 3, 0
- Vitamin B6 metabolism: 3, 0
- Ubiquinone and other terpenoid-quinone biosynthesis: 3, 0
- Biosynthesis of unsaturated fatty acids: 3, 0
- Glycerophospholipid metabolism: 3, 0
- Glutathione metabolism: 3, 0
- Thiamine metabolism: 3, 0
- Methane metabolism: 3, 0
- Chlorocyclohexane and chlorobenzene degradation: 3, 0
- Propanoate metabolism: 3, 0
- Valine, leucine and isoleucine biosynthesis: 3, 0
- Valine, leucine and isoleucine degradation: 2, 0
- Phenylpropanoid biosynthesis: 2, 0
- Carotenoid biosynthesis: 2, 0
- Chloroalkane and chloroalkene degradation: 2, 0
- catechol degradation to beta-ketoadipate: 2, 0
- Phenylalanine, tyrosine and tryptophan biosynthesis: 2, 0
- propene degradation: 2, 0
- Tropane, piperidine and pyridine alkaloid biosynthesis: 2, 0
- Toluene degradation: 2, 0
- Sulfur metabolism: 2, 0
- Polycyclic aromatic hydrocarbon degradation: 2, 0
- 4-hydroxyphenylacetate degradation: 2, 0
- 2'-deoxymugineic acid phytosiderophore biosynthesis: 2, 0
- Pentose phosphate pathway: 2, 0
- DDT degradation: 2, 0
- Taurine and hypotaurine metabolism: 2, 0
- 4-chlorocatechol degradation: 1, 0
- Carbon fixation in photosynthetic organisms: 1, 0
- Cyanoamino acid metabolism: 1, 0
- L-proline biosynthesis II (from arginine): 1, 0
- beta-Alanine metabolism: 1, 0
- Citrate cycle (TCA cycle): 1, 0
- cinchona alkaloids biosynthesis: 1, 0
- superpathway of purines degradation in plants: 1, 0
- L-methionine degradation II: 1, 0
- Biosynthesis of siderophore group nonribosomal peptides: 1, 0
- adenosylcobalamin biosynthesis II (aerobic): 1, 0
- Inositol phosphate metabolism: 1, 0
- mannitol biosynthesis: 1, 0
- Starch and sucrose metabolism: 1, 0
- iron reduction and absorption: 1, 0
- Butirosin and neomycin biosynthesis: 1, 0
- cyanurate degradation: 1, 0
- Caprolactam degradation: 1, 0
- L-valine degradation I: 1, 0
- Penicillin and cephalosporin biosynthesis: 1, 0
- Synthesis and degradation of ketone bodies: 1, 0
- Nitrogen metabolism: 1, 0
- L-proline biosynthesis IV: 1, 0
- Fluorobenzoate degradation: 1, 0
- Steroid biosynthesis: 1, 0
- D-sorbitol biosynthesis I: 1, 0
- Styrene degradation: 1, 0
- rubber biosynthesis: 1, 0
- Retinol metabolism: 1, 0
- D-Alanine metabolism: 1, 0
- L-cysteine biosynthesis III (from L-homocysteine): 1, 0

Biomass reaction ECOLI_1_Biomass: H2O [cytosol] + ATP [cytosol] + NAD [cytosol] + NADP [cytosol] + CoA [cytosol] + FAD [cytosol] + Pyridoxal phosphate [cytosol] + S-Adenosyl-L-methionine [cytosol] + Fe2+ [cytosol] + L-Glutamate [cytosol] + Heme [cytosol] + Manganese [cytosol] + Glycine [cytosol] + Zn2+ [cytosol] + L-Alanine [cytosol] + GTP [cytosol] + L-Lysine [cytosol] + L-Aspartate [cytosol] + Sulfate [cytosol] + L-Arginine [cytosol] + CTP [cytosol] + L-Glutamine [cytosol] + L-Serine [cytosol] + TPP [cytosol] + L-Methionine [cytosol] + UTP [cytosol] + Ca2+ [cytosol] + L-Tryptophan [cytosol] + L-Phenylalanine [cytosol] + L-Tyrosine [cytosol] + L-Cysteine [cytosol] + Tetrahydrofolate [cytosol] + C00115 [cytosol] + L-Leucine [cytosol] + dATP [cytosol] + L-Histidine [cytosol] + 5-10-Methylenetetrahydrofolate [cytosol] + L-Proline [cytosol] + L-Asparagine [cytosol] + Co2+ [cytosol] + L-Valine [cytosol] + L-Threonine [cytosol] + 10-Formyltetrahydrofolate [cytosol] + K+ [cytosol] + Riboflavin [cytosol] + dGTP [cytosol] + Mg [cytosol] + L-Isoleucine [cytosol] + dCTP [cytosol] + TTP [cytosol] + Siroheme [cytosol] + NH3 [cytosol] + C03543 [cytosol] + 2-Octaprenyl-6-hydroxyphenol [cytosol] + kdo2-lipid iva [extracellular space] + Molybdate [cytosol] + cu2 [cytosol] + fe3 [cytosol] + murein5px4p [periplasm] + Phosphatidylethanolamine (dihexadecanoyl, n-C16:0) [cytosol] + pe160 [periplasm] + Phosphatidylethanolamine (dihexadec-9enoyl, n-C16:1) [cytosol] + pe161 [periplasm] => ADP [cytosol] + Phosphate [cytosol] + PPi [cytosol] + H+ [cytosol]

Biomass reaction E. coli biomass objective function (iJO1366) - WT - with 53.95 GAM estimate: 0.000223 2-Demethylmenaquinol 8 [cytosol] + 2.5e-05 [2Fe-2S] iron-sulfur cluster [cytosol] + 0.000248 [4Fe-4S] iron-sulfur cluster [cytosol] + 48.7529 H2O [cytosol] + 54.12 ATP [cytosol] + 0.001787 NAD [cytosol] + 4.5e-05 NADH [cytosol] + 0.000335 NADPH [cytosol] + 0.000112 NADP [cytosol] + 0.000168 CoA [cytosol] + 0.000223 FAD [cytosol] + 0.000223 Pyridoxal phosphate [cytosol] + 0.000223 S-Adenosyl-L-methionine [cytosol] + 0.006388 Fe2+ [cytosol] + 0.000279 Acetyl-CoA [cytosol] + 0.255712 L-Glutamate [cytosol] + 0.000223 Heme [cytosol] + 0.000658 Manganese [cytosol] + 0.595297 Glycine [cytosol] + 0.000324 Zn2+ [cytosol] + 0.499149 L-Alanine [cytosol] + 0.209121 GTP [cytosol] + 0.333448 L-Lysine [cytosol] + 0.234232 L-Aspartate [cytosol] + 0.000223 GSH [cytosol] + 0.004126 Sulfate [cytosol] + 0.28742 L-Arginine [cytosol] + 0.129799 CTP [cytosol] + 0.255712 L-Glutamine [cytosol] + 0.209684 L-Serine [cytosol] + 0.000223 TPP [cytosol] + 0.149336 L-Methionine [cytosol] + 0.140101 UTP [cytosol] + 0.004952 Ca2+ [cytosol] + 0.055234 L-Tryptophan [cytosol] + 0.180021 L-Phenylalanine [cytosol] + 0.133993 L-Tyrosine [cytosol] + 3.1e-05 Malonyl-CoA [cytosol] + 9.8e-05 Succinyl-CoA [cytosol] + 0.088988 L-Cysteine [cytosol] + 0.000223 Tetrahydrofolate [cytosol] + 2e-06 btn [cytosol] + 0.437778 L-Leucine [cytosol] + 0.024805 dATP [cytosol] + 0.03327 Putrescine [cytosol] + 0.092056 L-Histidine [cytosol] + 0.000223 5-10-Methylenetetrahydrofolate [cytosol] + 0.214798 L-Proline [cytosol] + 0.234232 L-Asparagine [cytosol] + 2.4e-05 Co2+ [cytosol] + 0.154187 glycogen [cytosol] + 0.411184 L-Valine [cytosol] + 0.246506 L-Threonine [cytosol] + 0.000223 adocbl [cytosol] + 0.000223 10-Formyltetrahydrofolate [cytosol] + 0.18569 K+ [cytosol] + 0.000223 chor [cytosol] + 0.000223 Riboflavin [cytosol] + 0.025612 dGTP [cytosol] + 0.000307 ni2 [cytosol] + 0.008253 Mg [cytosol] + 0.006744 Spermidine [cytosol] + 0.000223 QH2 [cytosol] + 0.282306 L-Isoleucine [cytosol] + 0.000223 5mthf [cytosol] + 0.025612 dCTP [cytosol] + 0.024805 TTP [cytosol] + 0.004952 cl [cytosol] + 0.000223 Siroheme [cytosol] + 0.012379 NH3 [cytosol] + 5.5e-05 udcpdp [cytosol] + 0.000223 Menaquinol [cytosol] + 7e-06 Molybdate [cytosol] + 0.000116 Bis-molybdopterin guanine dinucleotide [cytosol] + 0.002944 clpn160 [periplasm] + 0.00229 clpn161 [periplasm] + 0.00118 clpn181 [periplasm] + 0.008151 colipa [extracellular space] + 0.000674 cu2 [cytosol] + 0.000223 Enterochelin [cytosol] + 0.007428 fe3 [cytosol] + 0.000223 Heme O C49H56FeN4O5 [cytosol] + 3e-06 Lipoate (protein bound) [cytosol] + 7e-06 Molybdopterin cytosine dinucleotide [cytosol] + 7e-06 Molybdopterin guanine dinucleotide [cytosol] + 0.001345 murein3p3p [periplasm] + 0.000605 murein3px4p [periplasm] + 0.005381 murein4p4p [periplasm] + 0.005448 murein4px4p [periplasm] + 0.000673 murein4px4px4p [periplasm] + 0.012366 Phosphatidylethanolamine (dihexadecanoyl, n-C16:0) [cytosol] + 0.031798 pe160 [periplasm] + 0.009618 Phosphatidylethanolamine (dihexadec-9enoyl, n-C16:1) [cytosol] + 0.024732 pe161 [periplasm] + 0.004957 Phosphatidylethanolamine (dioctadec-11-enoyl, n-C18:1) [cytosol] + 0.012747 pe181 [periplasm] + 0.005707 Phosphatidylglycerol (dihexadecanoyl, n-C16:0) [cytosol] + 0.004892 pg160 [periplasm] + 0.004439 Phosphatidylglycerol (dihexadec-9-enoyl, n-C16:1) [cytosol] + 0.003805 pg161 [periplasm] + 0.002288 Phosphatidylglycerol (dioctadec-11-enoyl, n-C18:1) [cytosol] + 0.001961 pg181 [periplasm] => 53.95 ADP [cytosol] + 53.9459 Phosphate [cytosol] + 0.749831 PPi [cytosol] + 53.95 H+ [cytosol]